Model Exported from COBRA Toolbox (emilpaulitz/PCM): MetaCyc:5-aminoimidazole ribonucleotide biosynthesis I
Organism: an organism or community that the file does not name
9 reactions and 6 genes.

- H2O, water + Adenosine 5-triphosphate + Glutamine + 5-phosphoribosyl-formylglycinamide => Adenosine 5-diphosphate + Orthophosphate + Glutamate + H+, proton + 5-phosphoribosyl-N-formyl glycineamidine in the chloroplast. FGAM_L-glutamate amido-ligase (EC 6.3.5.3), encoded by ATBla_1_1G66410.
- Diphosphate, Pyrophosphate + Glutamate + 5-phospho-beta-D-ribosylaminium => H2O, water + Glutamine + 5-Phosphoribosyl 1-pyrophosphate in the chloroplast. 5-phosphoribosylamine:diphosphate phospho-alpha-D-ribosyltransferase (glutamate-amidating) (EC 2.4.2.14), encoded by ATBla_1_2G16860.
- H2O, water + Glutamine + 5-Phosphoribosyl 1-pyrophosphate => Diphosphate, Pyrophosphate + Glutamate + 5-phospho-beta-D-ribosylaminium in the chloroplast. 5-phosphoribosylamine:diphosphate phospho-alpha-D-ribosyltransferase (glutamate-amidating) (reversible) (EC 2.4.2.14), encoded by ATBla_1_2G16860.
- Diphosphate, Pyrophosphate + Glutamate + 5-phospho-beta-D-ribosylaminium => H2O, water + Glutamine + 5-Phosphoribosyl 1-pyrophosphate in the chloroplast. 5-phosphoribosylamine:diphosphate phospho-alpha-D-ribosyltransferase (glutamate-amidating) (EC 2.4.2.14), encoded by ATBla_1_4G41720.
- H2O, water + Glutamine + 5-Phosphoribosyl 1-pyrophosphate => Diphosphate, Pyrophosphate + Glutamate + 5-phospho-beta-D-ribosylaminium in the chloroplast. 5-phosphoribosylamine:diphosphate phospho-alpha-D-ribosyltransferase (glutamate-amidating) (reversible) (EC 2.4.2.14), encoded by ATBla_1_4G41720.
- Diphosphate, Pyrophosphate + Glutamate + 5-phospho-beta-D-ribosylaminium => H2O, water + Glutamine + 5-Phosphoribosyl 1-pyrophosphate in the chloroplast. 5-phosphoribosylamine:diphosphate phospho-alpha-D-ribosyltransferase (glutamate-amidating) (EC 2.4.2.14), encoded by ATBla_1_4G45740.
- H2O, water + Glutamine + 5-Phosphoribosyl 1-pyrophosphate => Diphosphate, Pyrophosphate + Glutamate + 5-phospho-beta-D-ribosylaminium in the chloroplast. 5-phosphoribosylamine:diphosphate phospho-alpha-D-ribosyltransferase (glutamate-amidating) (reversible) (EC 2.4.2.14), encoded by ATBla_1_4G45740.
- Adenosine 5-triphosphate + Glycine + 5-phospho-beta-D-ribosylaminium => Adenosine 5-diphosphate + Orthophosphate + H+, proton + 5-phosphoribosylglycineamide in the chloroplast. PRAM_GAR lygase (EC 6.3.4.13), encoded by ATBla_1_1G18740.
- Adenosine 5-triphosphate + 5-phosphoribosyl-N-formyl glycineamidine => Adenosine 5-diphosphate + Orthophosphate + H+, proton + 5-Aminoimidazole ribonucleotide in the chloroplast. 2-Formamido-5-phospo-ribosyl acetamide cyclo-ligase (EC 6.3.3.1), encoded by ATBla_1_3G50590.